filtered-Reactions.tbl (DriesClose/Validation-PaRMMoSaHN): thioredoxin pathway
Organism: an organism or community that the file does not name
3 reactions and 3 genes.

reaction | equation | compartment | EC | gene rule | PMID
rxn05289_c0: NADPH:oxidized-thioredoxin oxidoreductase | H+ + NADPH + trdox => NADP + trdrd | cytosol | 1.8.1.9, 1.6.4.5 | HFBJIN_00780 or HFBJIN_13820 or HFBJIN_17295 | -
rxn05910_c0: L-cysteine,glutathione:NADP+ oxidoreductase (disulfide-forming) | NADPH + S-Glutathionyl-L-cysteine => NADP + L-Cysteine + GSH | cytosol | 1.8.1.9, 1.6.4.5 | HFBJIN_00780 or HFBJIN_13820 or HFBJIN_17295 | -
rxn16213_c0: methaneselenol:NADP+ oxidoreductase | 2 H+ + 2 NADPH + Methylselenic acid => 2 H2O + 2 NADP + Methaneselenol | cytosol | 1.8.1.9, 1.6.4.5 | HFBJIN_00780 or HFBJIN_13820 or HFBJIN_17295 | -

Genes: HFBJIN_00780, HFBJIN_13820, HFBJIN_17295